One subsystem of iAF1260_mutant_delta_f6p_c (SergioPachonDotor/OptKnock-Threonine_Prod), a genome-scale metabolic model of an organism or community that the file does not name: 52 reactions.
The model file names no subsystems; reactions are grouped by the subsystem or pathway that their identifiers have in BiGG, VMH, KEGG or MetaCyc, so a group may be only a fragment of its pathway.

1. ATP synthase (four protons for one ATP) (periplasm), EC 3.6.3.14
   ADP [cytosol] + 4 H+ [periplasm] + Phosphate [cytosol] <-> ATP [cytosol] + H2O [cytosol] + 3 H+ [cytosol]

2. Gamma-butyrobetainyl-CoA: carnitine CoA transferase, EC 2.8.3.21
   Gamma-butyrobetainyl-CoA + L-Carnitine <-> L-Carnitinyl-CoA + Gamma-butyrobetaine  (cytosol)

3. Carnitine-CoA racemase, EC 5.1.1
   L-Carnitinyl-CoA <-> D-carnitinyl-CoA  (cytosol)

4. Crotonobetainyl-CoA: carnitine CoA transferase, EC 2.8.3.21
   L-Carnitine + Crotonobetainyl-CoA <-> L-Carnitinyl-CoA + Crotonobetaine  (cytosol)

5. Carnityl-CoA dehydratse, EC 4.2.1.149
   L-Carnitinyl-CoA <-> Crotonobetainyl-CoA + H2O  (cytosol)

6. Crotonobetaine-CoA Ligase
   ATP + Coenzyme A + Crotonobetaine -> ADP + Crotonobetainyl-CoA + Phosphate  (cytosol)

7. Carnitine-CoA Ligase
   ATP + Coenzyme A + L-Carnitine -> ADP + L-Carnitinyl-CoA + Phosphate  (cytosol)

8. D-Carnitine-CoA Ligase
   ATP + Coenzyme A + D-Carnitine -> ADP + D-carnitinyl-CoA + Phosphate  (cytosol)

9. Cytochrome oxidase bd (ubiquinol-8: 2 protons) (periplasm)
   2 H+ [cytosol] + 0.5 O2 [cytosol] + Ubiquinol-8 [cytosol] -> H2O [cytosol] + 2 H+ [periplasm] + Ubiquinone-8 [cytosol]

10. Cytochrome oxidase bo3 (ubiquinol-8: 4 protons) (periplasm)
   4 H+ [cytosol] + 0.5 O2 [cytosol] + Ubiquinol-8 [cytosol] -> H2O [cytosol] + 4 H+ [periplasm] + Ubiquinone-8 [cytosol]

11. Formate dehydrogenase (quinone-8) (periplasm), EC 1.2.2.1
   Formate [periplasm] + 2 H+ [cytosol] + Ubiquinone-8 [cytosol] -> CO2 [cytosol] + H+ [periplasm] + Ubiquinol-8 [cytosol]

12. Glycerol-3-phosphate dehydrogenase (ubiquinone-8)
   Glycerol 3-phosphate + Ubiquinone-8 -> Dihydroxyacetone phosphate + Ubiquinol-8  (cytosol)

13. Glucose dehydrogenase (ubiquinone-8 as acceptor) (periplasm)
   D-Glucose [periplasm] + H2O [periplasm] + Ubiquinone-8 [cytosol] -> D-Gluconate [periplasm] + H+ [periplasm] + Ubiquinol-8 [cytosol]

14. Hydrogenase (ubiquinone-8: 2 protons) (periplasm)
   Hydrogen [cytosol] + 2 H+ [cytosol] + Ubiquinone-8 [cytosol] -> 2 H+ [periplasm] + Ubiquinol-8 [cytosol]

15. D-lactate dehydrogenase
   D-Lactate + Ubiquinone-8 -> Pyruvate + Ubiquinol-8  (cytosol)

16. Pyruvate oxidase
   H2O + Pyruvate + Ubiquinone-8 -> Acetate + CO2 + Ubiquinol-8  (cytosol)

17. L-Lactate dehydrogenase (ubiquinone), EC 1.1.2.3
   L-Lactate + Ubiquinone-8 -> Pyruvate + Ubiquinol-8  (cytosol)

18. NADH dehydrogenase (ubiquinone-8 & 3 protons) (periplasm), EC 1.6.5.3
   4 H+ [cytosol] + Nicotinamide adenine dinucleotide - reduced [cytosol] + Ubiquinone-8 [cytosol] -> 3 H+ [periplasm] + Nicotinamide adenine dinucleotide [cytosol] + Ubiquinol-8 [cytosol]

19. NADH dehydrogenase (ubiquinone-8 )
   H+ + Nicotinamide adenine dinucleotide - reduced + Ubiquinone-8 -> Nicotinamide adenine dinucleotide + Ubiquinol-8  (cytosol)

20. NADPH Quinone Reductase (Ubiquinone-8)
   H+ + Nicotinamide adenine dinucleotide phosphate - reduced + Ubiquinone-8 -> Nicotinamide adenine dinucleotide phosphate + Ubiquinol-8  (cytosol)

21. NAD transhydrogenase, EC 1.6.1.1, 1.6.1.2, 1.6.1.3
   Nicotinamide adenine dinucleotide + Nicotinamide adenine dinucleotide phosphate - reduced -> Nicotinamide adenine dinucleotide - reduced + Nicotinamide adenine dinucleotide phosphate  (cytosol)

22. Nitrate reductase (Ubiquinol-8) (periplasm)
   2 H+ [cytosol] + Nitrate [cytosol] + Ubiquinol-8 [cytosol] -> H2O [cytosol] + 2 H+ [periplasm] + Nitrite [cytosol] + Ubiquinone-8 [cytosol]

23. Nitrite Reductase (NADH), EC 1.7.1.15, 1.7.1.4
   5 H+ + 3 Nicotinamide adenine dinucleotide - reduced + Nitrite -> 2 H2O + 3 Nicotinamide adenine dinucleotide + Ammonium  (cytosol)

24. Polyphosphate kinase
   ATP + Phosphate <-> ADP + Diphosphate  (cytosol)

25. Polyphosphate kinase
   ATP + Diphosphate <-> ADP + Inorganic triphosphate  (cytosol)

26. Quinol monooxygenase (Ubiquinol-8)
   2 O2 + Ubiquinol-8 -> 2 H+ + 2 Superoxide anion + Ubiquinone-8  (cytosol)

27. Succinate dehydrogenase (irreversible)
   Ubiquinone-8 + Succinate -> Fumarate + Ubiquinol-8  (cytosol)

28. NAD(P) transhydrogenase (periplasm), EC 1.6.1.1
   2 H+ [periplasm] + Nicotinamide adenine dinucleotide - reduced [cytosol] + Nicotinamide adenine dinucleotide phosphate [cytosol] -> 2 H+ [cytosol] + Nicotinamide adenine dinucleotide [cytosol] + Nicotinamide adenine dinucleotide phosphate - reduced [cytosol]

29. Thioredoxin reductase (NADPH), EC 1.6.4.5, 1.8.1.9
   H+ + Nicotinamide adenine dinucleotide phosphate - reduced + Oxidized thioredoxin -> Nicotinamide adenine dinucleotide phosphate + Reduced thioredoxin  (cytosol)

30. Cytochrome oxidase bd (menaquinol-8: 2 protons) (periplasm)
   2 H+ [cytosol] + Menaquinol 8 [cytosol] + 0.5 O2 [cytosol] -> H2O [cytosol] + 2 H+ [periplasm] + Menaquinone 8 [cytosol]

31. Formate Dehydrogenase (menaquinone-8) (periplasm), EC 1.2.2.1
   Formate [periplasm] + 2 H+ [cytosol] + Menaquinone 8 [cytosol] -> CO2 [cytosol] + H+ [periplasm] + Menaquinol 8 [cytosol]

32. Dimethyl sulfoxide reductase (Menaquinol 8)
   Dimethyl sulfoxide + Menaquinol 8 -> Dimethyl sulfide + H2O + Menaquinone 8  (cytosol)

33. Glycerol-3-phosphate dehydrogenase (menaquinone-8)
   Glycerol 3-phosphate + Menaquinone 8 -> Dihydroxyacetone phosphate + Menaquinol 8  (cytosol)

34. Dimethyl sulfoxide reductase (Menaquinol 8) (periplasm)
   Dimethyl sulfoxide [periplasm] + Menaquinol 8 [cytosol] -> Dimethyl sulfide [periplasm] + H2O [periplasm] + Menaquinone 8 [cytosol]

35. Hydrogenase (menaquinone8: 2 protons) (periplasm)
   Hydrogen [cytosol] + 2 H+ [cytosol] + Menaquinone 8 [cytosol] -> 2 H+ [periplasm] + Menaquinol 8 [cytosol]

36. Nitrate reductase (Menaquinol-8) (periplasm)
   2 H+ [cytosol] + Menaquinol 8 [cytosol] + Nitrate [cytosol] -> H2O [cytosol] + 2 H+ [periplasm] + Menaquinone 8 [cytosol] + Nitrite [cytosol]

37. L-Lactate dehydrogenase (menaquinone), EC 1.1.2.3
   L-Lactate + Menaquinone 8 -> Menaquinol 8 + Pyruvate  (cytosol)

38. Quinol monooxygenase (menaquinol 8)
   Menaquinol 8 + 2 O2 -> 2 H+ + Menaquinone 8 + 2 Superoxide anion  (cytosol)

39. NADH dehydrogenase (menaquinone-8 & 0 protons)
   H+ + Menaquinone 8 + Nicotinamide adenine dinucleotide - reduced -> Menaquinol 8 + Nicotinamide adenine dinucleotide  (cytosol)

40. Trimethylamine N-oxide reductase (menaquinol 8)
   H+ + Menaquinol 8 + Trimethylamine N-oxide -> H2O + Menaquinone 8 + Trimethylamine  (cytosol)

41. NADH dehydrogenase (menaquinone-8 & 3 protons) (periplasm), EC 1.6.5.3
   4 H+ [cytosol] + Menaquinone 8 [cytosol] + Nicotinamide adenine dinucleotide - reduced [cytosol] -> 3 H+ [periplasm] + Menaquinol 8 [cytosol] + Nicotinamide adenine dinucleotide [cytosol]

42. Trimethylamine N-oxide reductase (menaquinol 8) (periplasm)
   H+ [periplasm] + Menaquinol 8 [cytosol] + Trimethylamine N-oxide [periplasm] -> H2O [periplasm] + Menaquinone 8 [cytosol] + Trimethylamine [periplasm]

43. NADPH Quinone Reductase (Menaquinone-8)
   H+ + Menaquinone 8 + Nicotinamide adenine dinucleotide phosphate - reduced -> Menaquinol 8 + Nicotinamide adenine dinucleotide phosphate  (cytosol)

44. Dimethyl sulfoxide reductase (Demethylmenaquinol 8)
   2-Demethylmenaquinol 8 + Dimethyl sulfoxide -> 2-Demethylmenaquinone 8 + Dimethyl sulfide + H2O  (cytosol)

45. Glycerol-3-phosphate dehydrogenase (demethylmenaquinone-8), EC 1.1.99.5
   2-Demethylmenaquinone 8 + Glycerol 3-phosphate -> 2-Demethylmenaquinol 8 + Dihydroxyacetone phosphate  (cytosol)

46. Dimethyl sulfoxide reductase (Demethylmenaquinol 8) (periplasm)
   2-Demethylmenaquinol 8 [cytosol] + Dimethyl sulfoxide [periplasm] -> 2-Demethylmenaquinone 8 [cytosol] + Dimethyl sulfide [periplasm] + H2O [periplasm]

47. Hydrogenase (Demethylmenaquinone-8: 2 protons) (periplasm), EC 1.18.99.1
   2-Demethylmenaquinone 8 [cytosol] + Hydrogen [cytosol] + 2 H+ [cytosol] -> 2-Demethylmenaquinol 8 [cytosol] + 2 H+ [periplasm]

48. Trimethylamine N-oxide reductase (demethylmenaquinol 8)
   2-Demethylmenaquinol 8 + H+ + Trimethylamine N-oxide -> 2-Demethylmenaquinone 8 + H2O + Trimethylamine  (cytosol)

49. NADH dehydrogenase (demethylmenaquinone-8 & 3 protons) (periplasm), EC 1.6.5.3
   2-Demethylmenaquinone 8 [cytosol] + 4 H+ [cytosol] + Nicotinamide adenine dinucleotide - reduced [cytosol] -> 2-Demethylmenaquinol 8 [cytosol] + 3 H+ [periplasm] + Nicotinamide adenine dinucleotide [cytosol]

50. Trimethylamine N-oxide reductase (demethylmenaquinol 8) (periplasm)
   2-Demethylmenaquinol 8 [cytosol] + H+ [periplasm] + Trimethylamine N-oxide [periplasm] -> 2-Demethylmenaquinone 8 [cytosol] + H2O [periplasm] + Trimethylamine [periplasm]

51. NADH dehydrogenase (demethylmenaquinone-8 & 0 protons)
   2-Demethylmenaquinone 8 + H+ + Nicotinamide adenine dinucleotide - reduced -> 2-Demethylmenaquinol 8 + Nicotinamide adenine dinucleotide  (cytosol)

52. NADPH Quinone Reductase (2-Demethylmenaquinone-8)
   2-Demethylmenaquinone 8 + H+ + Nicotinamide adenine dinucleotide phosphate - reduced -> 2-Demethylmenaquinol 8 + Nicotinamide adenine dinucleotide phosphate  (cytosol)

Subsystem: Oxidative Phosphorylation